Cardiolipin Biosynthesis CL(a-13:0/a-15:0/i-18:0/19:0) (SMP0360733)

Organism: Homo sapiens
Category: Metabolite Pathway / Metabolic

Description:
Cardiolipin (CL) is an important component of the inner mitochondrial membrane where it constitutes about 20% of the total lipid composition. It is essential for the optimal function of numerous enzymes that are involved in mitochondrial energy metabolism (Wikipedia). Cardiolipin biosynthesis occurs mainly in the mitochondria, but there also exists an alternative synthesis route for CDP-diacylglycerol that takes place in the endoplasmic reticulum. This second route may supplement this pathway. All membrane-localized enzymes are coloured dark green in the image. First, dihydroxyacetone phosphate (or glycerone phosphate) from glycolysis is used by the cytosolic enzyme glycerol-3-phosphate dehydrogenase [NAD(+)] to synthesize sn-glycerol 3-phosphate. Second, the mitochondrial outer membrane enzyme glycerol-3-phosphate acyltransferase esterifies an acyl-group to the sn-1 position of sn-glycerol 3-phosphate to form 1-acyl-sn-glycerol 3-phosphate (lysophosphatidic acid or LPA). Third, the enzyme 1-acyl-sn-glycerol-3-phosphate acyltransferase converts LPA into phosphatidic acid (PA or 1,2-diacyl-sn-glycerol 3-phosphate) by esterifying an acyl-group to the sn-2 position of the glycerol backbone. PA is then transferred to the inner mitochondrial membrane to continue cardiolipin synthesis. Fourth, magnesium-dependent phosphatidate cytidylyltransferase catalyzes the conversion of PA into CDP-diacylglycerol. Fifth, CDP-diacylglycerol--glycerol-3-phosphate 3-phosphatidyltransferase synthesizes phosphatidylglycerophosphate (PGP). Sixth, phosphatidylglycerophosphatase and protein-tyrosine phosphatase dephosphorylates PGP to form phosphatidylglycerol (PG). Last, cardiolipin synthase catalyzes the synthesis of cardiolipin by transferring a phosphatidyl group from a second CDP-diacylglycerol to PG. It requires a divalent metal cation cofactor.

Proteins:
Glycerol-3-phosphate dehydrogenase [NAD(+)], cytoplasmic (GPD1, P21695); 1-Acyl-sn-glycerol-3-phosphate acyltransferase epsilon (AGPAT5, Q9NUQ2); Phosphatidate cytidylyltransferase 2 (CDS2, O95674); CDP-diacylglycerol--glycerol-3-phosphate 3-phosphatidyltransferase, mitochondrial (PGS1, Q32NB8); Phosphatidylglycerophosphatase and protein-tyrosine phosphatase 1 (PTPMT1, Q8WUK0); Cardiolipin synthase (CRLS1, Q9UJA2); Glycerol-3-phosphate acyltransferase

Genes in the diagram:
GPAM

Metabolites:
Anteisopentadecanoyl-CoA; Anteisotridecanoyl-CoA; CDP-DG(a-13:0/a-15:0); Coenzyme A; Cytidine monophosphate; Cytidine triphosphate; Dihydroxyacetone phosphate; Glycerol 3-phosphate; Hydrogen Ion; LysoPA(a-13:0/0:0); NAD; NADH; PA(a-13:0/a-15:0); PG(16:0/16:0); PGP(a-13:0/a-15:0); Phosphate; Pyrophosphate; Water

Reactions among these elements:
1. Dihydroxyacetone phosphate + NADH => Glycerol 3-phosphate + NAD; enzyme: Glycerol-3-phosphate dehydrogenase [NAD(+)], cytoplasmic (GPD1)
2. Anteisotridecanoyl-CoA + Glycerol 3-phosphate => Coenzyme A + LysoPA(a-13:0/0:0); enzyme: Glycerol-3-phosphate acyltransferase (GPAM)
3. LysoPA(a-13:0/0:0) + Anteisopentadecanoyl-CoA => PA(a-13:0/a-15:0) + Coenzyme A; enzyme: 1-Acyl-sn-glycerol-3-phosphate acyltransferase epsilon (AGPAT5)
4. Cytidine triphosphate + PA(a-13:0/a-15:0) => Pyrophosphate + CDP-DG(a-13:0/a-15:0); enzyme: Phosphatidate cytidylyltransferase 2 (CDS2)
5. CDP-DG(a-13:0/a-15:0) + Glycerol 3-phosphate => PGP(a-13:0/a-15:0) + Cytidine monophosphate; enzyme: CDP-diacylglycerol--glycerol-3-phosphate 3-phosphatidyltransferase, mitochondrial (PGS1)

References:
PMID 16678169, PMID 21173190, PMID 22409430, PMID 16460752, PMID 24549054, PMID 7772607, PMID 14702039, PMID 17974005